Carbon metabolism - Daktulosphaira vitifoliae (grape phylloxera)
KEGG pathway dvt01200
Organism: Daktulosphaira vitifoliae (grape phylloxera) (Eukaryotes > Animals > Insects > other Insecta)
Derived from the reference map by orthology, which does not show that the pathway is active here.
Class: Pathway map

Carbon metabolism is the most basic aspect of life. This map presents an overall view of central carbon metabolism, where the number of carbons is shown for each compound denoted by a circle, excluding a cofactor (CoA, CoM, THF, or THMPT) that is replaced by an asterisk. The map contains carbon utilization pathways of glycolysis (map00010), pentose phosphate pathway (map00030), and citrate cycle (map00020), and six known carbon fixation pathways (map00710 and map00720) as well as some pathways of methane metabolism (map00680). The six carbon fixation pathways are: (1) reductive pentose phosphate cycle (Calvin cycle) in plants and cyanobacteria that perform oxygenic photosynthesis, (2) reductive citrate cycle in photosynthetic green sulfur bacteria and some chemolithoautotrophs, (3) 3-hydroxypropionate bi-cycle in photosynthetic green nonsulfur bacteria, two variants of 4-hydroxybutyrate pathways in Crenarchaeota called (4) hydroxypropionate-hydroxybutyrate cycle and (5) dicarboxylate-hydroxybutyrate cycle, and (6) reductive acetyl-CoA pathway in methanogenic bacteria.

[Pentose phosphate pathway (Pentose phosphate cycle) (module M00004, complete in this genome)]
1) beta-D-Glucose 6-phosphate => D-Glucono-1,5-lactone 6-phosphate. beta-D-Glucose 6-phosphate + NADP+ <=> D-Glucono-1,5-lactone 6-phosphate + NADPH + H+ (R02736, EC 1.1.1.363, 1.1.1.49). Catalysed by glucose-6-phosphate 1-dehydrogenase: Zw (126897563). Alternatively: beta-D-Glucose 6-phosphate + NAD+ <=> D-Glucono-1,5-lactone 6-phosphate + NADH + H+ (R10907, EC 1.1.1.363). Catalysed by glucose-6-phosphate 1-dehydrogenase: Zw.
2) D-Glucono-1,5-lactone 6-phosphate => 6-Phospho-D-gluconate. D-Glucono-1,5-lactone 6-phosphate + H2O <=> 6-Phospho-D-gluconate (R02035, EC 3.1.1.31). Catalysed by 6-phosphogluconolactonase: 126894011.
3) 6-Phospho-D-gluconate => D-Ribulose 5-phosphate. 6-Phospho-D-gluconate + NADP+ <=> D-Ribulose 5-phosphate + CO2 + NADPH + H+ (R01528, EC 1.1.1.44). Catalysed by 6-phosphogluconate dehydrogenase: Pgd (126901833). Alternatively: 6-Phospho-D-gluconate + NAD+ <=> D-Ribulose 5-phosphate + CO2 + NADH + H+ (R10221, EC 1.1.1.343). Catalysed by 6-phosphogluconate dehydrogenase: Pgd.
4) D-Ribulose 5-phosphate <=> D-Xylulose 5-phosphate (R01529, EC 5.1.3.1). Catalysed by ribulose-phosphate 3-epimerase: Rpe (126903558).
5) From the product of step 3: D-Ribulose 5-phosphate <=> D-Ribose 5-phosphate. D-Ribose 5-phosphate <=> D-Ribulose 5-phosphate (R01056, EC 5.3.1.6). Catalysed by ribose 5-phosphate isomerase A: Rpi (126896730).
6) D-Ribose 5-phosphate + D-Xylulose 5-phosphate <=> Sedoheptulose 7-phosphate + D-Glyceraldehyde 3-phosphate. Sedoheptulose 7-phosphate + D-Glyceraldehyde 3-phosphate <=> D-Ribose 5-phosphate + D-Xylulose 5-phosphate (R01641, EC 2.2.1.1). Catalysed by transketolase: 126897585.
7) Sedoheptulose 7-phosphate + D-Glyceraldehyde 3-phosphate <=> D-Erythrose 4-phosphate + D-Fructose 6-phosphate (R08575, EC 2.2.1.2). Catalysed by transaldolase: Taldo (126895707).
8) D-Erythrose 4-phosphate + D-Xylulose 5-phosphate <=> D-Fructose 6-phosphate + D-Glyceraldehyde 3-phosphate. D-Fructose 6-phosphate + D-Glyceraldehyde 3-phosphate <=> D-Erythrose 4-phosphate + D-Xylulose 5-phosphate (R01067, EC 2.2.1.1). Catalysed by transketolase: 126897585.
9) D-Fructose 6-phosphate <=> alpha-D-Glucose 6-phosphate. alpha-D-Glucose 6-phosphate <=> D-Fructose 6-phosphate (R13199, EC 5.3.1.9). Catalysed by glucose-6-phosphate isomerase: Pgi (126907482).
10) alpha-D-Glucose 6-phosphate <=> beta-D-Glucose 6-phosphate (R02739, EC 5.3.1.9). Catalysed by glucose-6-phosphate isomerase: Pgi.

[Glycolysis (Embden-Meyerhof pathway), glucose => pyruvate (module M00001, complete in this genome)]
1) alpha-D-Glucose => alpha-D-Glucose 6-phosphate. ATP + alpha-D-Glucose <=> ADP + alpha-D-Glucose 6-phosphate (R01786, EC 2.7.1.1). Catalysed by hexokinase: 126898305, Hex-A (126906628).
2) alpha-D-Glucose 6-phosphate <=> D-Fructose 6-phosphate. Reaction R13199 (Pgi), as in step 9 of module M00004.
3) D-Fructose 6-phosphate => D-Fructose 1,6-bisphosphate. ATP + D-Fructose 6-phosphate <=> ADP + D-Fructose 1,6-bisphosphate (R00756, EC 2.7.1.11). Catalysed by 6-phosphofructokinase 1: Pfk (126896359), 126899459.
4) D-Fructose 1,6-bisphosphate <=> Glycerone phosphate + D-Glyceraldehyde 3-phosphate (R01068, EC 4.1.2.13). Catalysed by fructose-bisphosphate aldolase, class I: Ald1 (126906861).
5) Glycerone phosphate <=> D-Glyceraldehyde 3-phosphate. D-Glyceraldehyde 3-phosphate <=> Glycerone phosphate (R01015, EC 5.3.1.1). Catalysed by triosephosphate isomerase (TIM): Tpi (126897066).
6) D-Glyceraldehyde 3-phosphate <=> 3-Phospho-D-glyceroyl phosphate. D-Glyceraldehyde 3-phosphate + Orthophosphate + NAD+ <=> 3-Phospho-D-glyceroyl phosphate + NADH + H+ (R01061, EC 1.2.1.12). Catalysed by glyceraldehyde 3-phosphate dehydrogenase (phosphorylating): 126895986, 126896157, 126898067.
7) 3-Phospho-D-glyceroyl phosphate <=> 3-Phospho-D-glycerate. ATP + 3-Phospho-D-glycerate <=> ADP + 3-Phospho-D-glyceroyl phosphate (R01512, EC 2.7.2.3). Catalysed by phosphoglycerate kinase: Pgk (126893828).
8) 3-Phospho-D-glycerate <=> 2-Phospho-D-glycerate. 2-Phospho-D-glycerate <=> 3-Phospho-D-glycerate (R01518, EC 5.4.2.11). Catalysed by 2,3-bisphosphoglycerate-dependent phosphoglycerate mutase: 126899363, 126899364, 126904768, 126907095, 126908477.
9) 2-Phospho-D-glycerate <=> Phosphoenolpyruvate. 2-Phospho-D-glycerate <=> Phosphoenolpyruvate + H2O (R00658, EC 4.2.1.11). Catalysed by enolase 1/2/3: 126900070, Eno (126908575).
10) Phosphoenolpyruvate => Pyruvate. ATP + Pyruvate <=> ADP + Phosphoenolpyruvate (R00200, EC 2.7.1.40). Catalysed by pyruvate kinase: 126897622, 126899280, 126899943, 126908827.

[Citrate cycle (TCA cycle, Krebs cycle) (module M00009, complete in this genome)]
1) Acetyl-CoA + Oxaloacetate <=> Citrate. Citrate + CoA <=> Acetyl-CoA + H2O + Oxaloacetate (R00351, EC 2.3.3.1). Catalysed by citrate synthase: kdn (126896586).
2) Citrate => Isocitrate. Citrate <=> cis-Aconitate + H2O (R01325, EC 4.2.1.3). Catalysed by aconitate hydratase: mAcon1 (126903570), 126906614. Then: Isocitrate <=> cis-Aconitate + H2O (R01900, EC 4.2.1.3). Catalysed by aconitate hydratase: mAcon1, 126906614. Alternatively: Citrate <=> Isocitrate (R01324, EC 4.2.1.3). Catalysed by aconitate hydratase: mAcon1, 126906614.
3) Isocitrate => 2-Oxoglutarate. Isocitrate + NADP+ <=> Oxalosuccinate + NADPH + H+ (R01899, EC 1.1.1.42). Catalysed by isocitrate dehydrogenase: 126894521, Idh (126908429). Then: Oxalosuccinate <=> 2-Oxoglutarate + CO2 (R00268, EC 1.1.1.42). Catalysed by isocitrate dehydrogenase: 126894521, Idh. Alternatively: Isocitrate + NADP+ <=> 2-Oxoglutarate + CO2 + NADPH + H+ (R00267, EC 1.1.1.42). Catalysed by isocitrate dehydrogenase: 126894521, Idh. Alternatively: Isocitrate + NAD+ <=> 2-Oxoglutarate + CO2 + NADH + H+ (R00709, EC 1.1.1.41). Catalysed by isocitrate dehydrogenase (NAD+): Idh3b (126901340), Idh3a (126902622), 126908001, 126908505, 126909736.
4) 2-Oxoglutarate + Enzyme N6-(lipoyl)lysine => [Dihydrolipoyllysine-residue succinyltransferase] S-succinyldihydrolipoyllysine. 2-Oxoglutarate + Thiamin diphosphate <=> 3-Carboxy-1-hydroxypropyl-ThPP + CO2 (R00621, EC 1.2.4.2). Catalysed by 2-oxoglutarate dehydrogenase E1 component: Nc73EF (126905179). Then: 3-Carboxy-1-hydroxypropyl-ThPP + Enzyme N6-(lipoyl)lysine <=> [Dihydrolipoyllysine-residue succinyltransferase] S-succinyldihydrolipoyllysine + Thiamin diphosphate (R03316, EC 1.2.4.2). Catalysed by 2-oxoglutarate dehydrogenase E1 component: Nc73EF. Alternatively: 2-Oxoglutarate + Enzyme N6-(lipoyl)lysine <=> [Dihydrolipoyllysine-residue succinyltransferase] S-succinyldihydrolipoyllysine + CO2 (R01700, EC 1.2.4.2). Catalysed by 2-oxoglutarate dehydrogenase E1 component: Nc73EF.
5) [Dihydrolipoyllysine-residue succinyltransferase] S-succinyldihydrolipoyllysine => Succinyl-CoA + Enzyme N6-(dihydrolipoyl)lysine. Succinyl-CoA + Enzyme N6-(dihydrolipoyl)lysine <=> CoA + [Dihydrolipoyllysine-residue succinyltransferase] S-succinyldihydrolipoyllysine (R02570, EC 2.3.1.61). Catalysed by 2-oxoglutarate dehydrogenase E2 component (dihydrolipoamide succinyltransferase): 126904569.
6) Enzyme N6-(dihydrolipoyl)lysine => Enzyme N6-(lipoyl)lysine. Enzyme N6-(dihydrolipoyl)lysine + NAD+ <=> Enzyme N6-(lipoyl)lysine + NADH + H+ (R07618, EC 1.8.1.4). Catalysed by dihydrolipoyl dehydrogenase: 126902411.
7) Succinyl-CoA <=> Succinate. GTP + Succinate + CoA <=> GDP + Orthophosphate + Succinyl-CoA (R00432, EC 6.2.1.4). Catalysed by succinyl-CoA synthetase alpha subunit: Scsalpha1 (126907206); succinyl-CoA synthetase beta subunit: ScsbetaG (126898354), ScsbetaA (126904069). Alternatively: ITP + Succinate + CoA <=> IDP + Orthophosphate + Succinyl-CoA (R00727, EC 6.2.1.4). Catalysed by succinyl-CoA synthetase alpha subunit: Scsalpha1; succinyl-CoA synthetase beta subunit: ScsbetaG, ScsbetaA.
8) Succinate <=> Fumarate. Quinone + Succinate <=> Hydroquinone + Fumarate (R02164, EC 1.3.5.1). Catalysed by succinate dehydrogenase (ubiquinone) flavoprotein subunit: SdhA (126907118); succinate dehydrogenase (ubiquinone) iron-sulfur subunit: 126906923; succinate dehydrogenase (ubiquinone) cytochrome b560 subunit: 126901846; succinate dehydrogenase (ubiquinone) membrane anchor subunit: SdhD (126893812).
9) Fumarate <=> (S)-Malate. (S)-Malate <=> Fumarate + H2O (R01082, EC 4.2.1.2). Catalysed by fumarate hydratase, class II: 126895527.
10) (S)-Malate <=> Oxaloacetate. (S)-Malate + NAD+ <=> Oxaloacetate + NADH + H+ (R00342, EC 1.1.1.37). Catalysed by malate dehydrogenase: Mdh1 (126896319); malate dehydrogenase: Mdh2 (126894647).

[Glycine cleavage system (module M00621, complete in this genome)]
1) Glycine + Lipoylprotein <=> [Protein]-S8-aminomethyldihydrolipoyllysine + CO2 (R03425, EC 1.4.4.2). Catalysed by glycine cleavage system P protein (glycine dehydrogenase): 126903232.
2) [Protein]-S8-aminomethyldihydrolipoyllysine + Tetrahydrofolate <=> Dihydrolipoylprotein + 5,10-Methylenetetrahydrofolate + Ammonia (R04125, EC 2.1.2.10). Catalysed by glycine cleavage system T protein (aminomethyltransferase): 126903801, 126907061.
3) Dihydrolipoylprotein => Lipoylprotein. Dihydrolipoylprotein + NAD+ <=> Lipoylprotein + NADH + H+ (R03815, EC 1.8.1.4). Catalysed by dihydrolipoyl dehydrogenase: 126902411.
4) From the substrate of step 2: Glycine + Tetrahydrofolate => Ammonia + 5,10-Methylenetetrahydrofolate. Glycine + Tetrahydrofolate + NAD+ <=> 5,10-Methylenetetrahydrofolate + Ammonia + CO2 + NADH + H+ (R01221, EC 1.4.1.27). Catalysed by glycine cleavage system P protein (glycine dehydrogenase): 126903232; dihydrolipoyl dehydrogenase: 126902411; glycine cleavage system T protein (aminomethyltransferase): 126903801, 126907061; glycine cleavage system H protein: ppl (126903814).

[Serine biosynthesis, glycerate-3P => serine (module M00020, complete in this genome)]
1) 3-Phospho-D-glycerate => 3-Phosphonooxypyruvate. 3-Phospho-D-glycerate + NAD+ <=> 3-Phosphonooxypyruvate + NADH + H+ (R01513, EC 1.1.1.95). Catalysed by D-3-phosphoglycerate dehydrogenase / 2-oxoglutarate reductase: 126900958.
2) 3-Phosphonooxypyruvate => O-Phospho-L-serine. O-Phospho-L-serine + 2-Oxoglutarate <=> 3-Phosphonooxypyruvate + L-Glutamate (R04173, EC 2.6.1.52). Catalysed by phosphoserine aminotransferase: 126904419, 126908829.
3) O-Phospho-L-serine => L-Serine. O-Phospho-L-serine + H2O <=> L-Serine + Orthophosphate (R00582, EC 3.1.3.3). Catalysed by phosphoserine phosphatase: aay (126908590).

[Reductive pentose phosphate cycle (Calvin cycle) (module M00165, partly present)]
1) CO2 + D-Ribulose 1,5-bisphosphate => 3-Phospho-D-glycerate. Reaction R00024. No gene is listed for this step.
2) 3-Phospho-D-glycerate <=> 3-Phospho-D-glyceroyl phosphate. Reaction R01512 (Pgk), as in step 7 of module M00001.
3) 3-Phospho-D-glyceroyl phosphate <=> D-Glyceraldehyde 3-phosphate. Reaction R01061 (126895986, 126896157, 126898067), as in step 6 of module M00001.
4) D-Glyceraldehyde 3-phosphate <=> Glycerone phosphate. Reaction R01015 (Tpi), as in step 5 of module M00001.
5) D-Glyceraldehyde 3-phosphate + Glycerone phosphate <=> D-Fructose 1,6-bisphosphate. Reaction R01068 (Ald1), as in step 4 of module M00001.
6) D-Fructose 1,6-bisphosphate => D-Fructose 6-phosphate. D-Fructose 1,6-bisphosphate + H2O <=> D-Fructose 6-phosphate + Orthophosphate (R00762, EC 3.1.3.11). Catalysed by fructose-1,6-bisphosphatase I: fbp (126904034).
7) D-Fructose 6-phosphate + D-Glyceraldehyde 3-phosphate <=> D-Erythrose 4-phosphate + D-Xylulose 5-phosphate. Reaction R01067 (126897585), as in step 8 of module M00004.
8) D-Erythrose 4-phosphate + Glycerone phosphate => Sedoheptulose 1,7-bisphosphate. Sedoheptulose 1,7-bisphosphate <=> Glycerone phosphate + D-Erythrose 4-phosphate (R01829, EC 4.1.2.13). Catalysed by fructose-bisphosphate aldolase, class I: Ald1.
9) From the product of step 7: D-Erythrose 4-phosphate + D-Fructose 6-phosphate <=> Sedoheptulose 7-phosphate + D-Glyceraldehyde 3-phosphate. Reaction R08575 (Taldo), as in step 7 of module M00004.
10) From the product of step 8: Sedoheptulose 1,7-bisphosphate => Sedoheptulose 7-phosphate. Reaction R01845. No gene is listed for this step.
11) Sedoheptulose 7-phosphate + D-Glyceraldehyde 3-phosphate <=> D-Ribose 5-phosphate + D-Xylulose 5-phosphate. Reaction R01641 (126897585), as in step 6 of module M00004.
12) D-Ribose 5-phosphate <=> D-Ribulose 5-phosphate. Reaction R01056 (Rpi), as in step 5 of module M00004.
13) From the product of step 11: D-Xylulose 5-phosphate <=> D-Ribulose 5-phosphate. Reaction R01529 (Rpe), as in step 4 of module M00004.
14) D-Ribulose 5-phosphate => D-Ribulose 1,5-bisphosphate. Reaction R01523. No gene is listed for this step.

[Photorespiration (module M00532, partly present)]
1) D-Ribulose 1,5-bisphosphate => 2-Phosphoglycolate + 3-Phospho-D-glycerate. Reaction R03140. No gene is listed for this step.
2) 2-Phosphoglycolate => Glycolate. 2-Phosphoglycolate + H2O <=> Glycolate + Orthophosphate (R01334, EC 3.1.3.18). Catalysed by phosphoglycolate phosphatase: 126906733.
3) Glycolate + Oxygen <=> Glyoxylate + Hydrogen peroxide (R00475, EC 1.1.3.15). Catalysed by (S)-2-hydroxy-acid oxidase: 126903622, 126903623, 126906351.
4) Hydrogen peroxide => Oxygen. 2 Hydrogen peroxide <=> Oxygen + 2 H2O (R00009, EC 1.11.1.6). Catalysed by catalase: 126903705.
5) From the product of step 3: Glyoxylate + L-Glutamate => 2-Oxoglutarate + Glycine. Glycine + 2-Oxoglutarate <=> Glyoxylate + L-Glutamate (R00372, EC 2.6.1.44). Catalysed by alanine-glyoxylate transaminase / (R)-3-amino-2-methylpropionate-pyruvate transaminase: 126908714.
* Alternative to step 5: Glyoxylate => Glycine. L-Alanine + Glyoxylate <=> Pyruvate + Glycine (R00369, EC 2.6.1.44). Catalysed by alanine-glyoxylate transaminase / (R)-3-amino-2-methylpropionate-pyruvate transaminase: 126908714.
6) Glycine => L-Serine. 5,10-Methylenetetrahydrofolate + Glycine + H2O <=> Tetrahydrofolate + L-Serine (R00945, EC 2.1.2.1). Catalysed by glycine hydroxymethyltransferase: Shmt (126906211).
7) L-Serine + Glyoxylate => Hydroxypyruvate + Glycine. Reaction R00588. No gene is listed for this step.
8) Hydroxypyruvate => D-Glycerate. Reaction R01388 or R01392. No gene is listed for this step.
9) D-Glycerate => 3-Phospho-D-glycerate. Reaction R01514. No gene is listed for this step.
10) From the product of step 7: Glycine => Ammonia. Reaction R01221 (126903232, 126902411, 126903801, 126907061, ppl), as in step 4 of module M00621.

[Malonate semialdehyde pathway, propanoyl-CoA => acetyl-CoA (module M00013, partly present)]
1) Propanoyl-CoA => Propenoyl-CoA. Electron-transferring flavoprotein + Propanoyl-CoA <=> Reduced electron-transferring flavoprotein + Propenoyl-CoA (R04432, EC 1.3.8.1). Catalysed by butyryl-CoA dehydrogenase: Arc42 (126894646), 126896851, 126910572. Alternatively: Propanoyl-CoA + Oxygen <=> Propenoyl-CoA + Hydrogen peroxide (R12356, EC 1.3.3.6). Catalysed by acyl-CoA oxidase: 126907985, 126909700, ACOX1 (126910455).
2) Propenoyl-CoA => 3-Hydroxypropionyl-CoA. 3-Hydroxypropionyl-CoA <=> Propenoyl-CoA + H2O (R03045, EC 4.2.1.17). Catalysed by enoyl-CoA hydratase: Echs1 (126906686).
3) 3-Hydroxypropionyl-CoA => 3-Hydroxypropanoate. 3-Hydroxypropanoate + CoA <=> 3-Hydroxypropionyl-CoA + H2O (R03158, EC 3.1.2.4). Catalysed by 3-hydroxyisobutyryl-CoA hydrolase: Hibch (126896473).
4) 3-Hydroxypropanoate => 3-Oxopropanoate. Reaction R01608. No gene is listed for this step.
5) 3-Oxopropanoate => Acetyl-CoA. 3-Oxopropanoate + CoA + NAD+ <=> Acetyl-CoA + CO2 + NADH + H+ (R00705, EC 1.2.1.18, 1.2.1.27). Catalysed by malonate-semialdehyde dehydrogenase (acetylating) / methylmalonate-semialdehyde dehydrogenase: 126897446. Alternatively: 3-Oxopropanoate + CoA + NADP+ <=> Acetyl-CoA + CO2 + NADPH + H+ (R00706, EC 1.2.1.18). Catalysed by malonate-semialdehyde dehydrogenase (acetylating) / methylmalonate-semialdehyde dehydrogenase: 126897446.

[Further reactions]
* Crotonoyl-CoA <=> (S)-3-Hydroxybutanoyl-CoA. (S)-3-Hydroxybutanoyl-CoA <=> Crotonoyl-CoA + H2O (R03026, EC 4.2.1.17). Catalysed by enoyl-CoA hydratase: Echs1.
* Acetoacetyl-CoA <=> Acetyl-CoA. 2 Acetyl-CoA <=> CoA + Acetoacetyl-CoA (R00238, EC 2.3.1.9). Catalysed by acetyl-CoA C-acetyltransferase: Acat2 (126895613), Acat1 (126907459).
* Pyruvate => Oxaloacetate. ATP + Pyruvate + HCO3- <=> ADP + Orthophosphate + Oxaloacetate (R00344, EC 6.4.1.1). Catalysed by pyruvate carboxylase: PCB (126905389).
* D-Glycerate => 2-Phospho-D-glycerate. D-Glycerate + ATP <=> 2-Phospho-D-glycerate + ADP (R08572, EC 2.7.1.165). Catalysed by glycerate 2-kinase: 126894844, 126909307.
* Oxaloacetate <=> L-Aspartate. L-Aspartate + 2-Oxoglutarate <=> Oxaloacetate + L-Glutamate (R00355, EC 2.6.1.1). Catalysed by aspartate aminotransferase, cytoplasmic: Got1 (126901339); aspartate aminotransferase, mitochondrial: Got2 (126902715).
* Pyruvate <=> L-Alanine. L-Alanine + 2-Oxoglutarate <=> Pyruvate + L-Glutamate (R00258, EC 2.6.1.2). Catalysed by alanine transaminase: 126904304.
* Acetate => Acetyl-CoA. ATP + Acetate + CoA <=> AMP + Diphosphate + Acetyl-CoA (R00235, EC 6.2.1.1). Catalysed by acetyl-CoA synthetase: AcCoAS (126906373).
* (S)-Malate <=> Pyruvate + CO2. (S)-Malate + NADP+ <=> Pyruvate + CO2 + NADPH + H+ (R00216, EC 1.1.1.40). Catalysed by malate dehydrogenase (oxaloacetate-decarboxylating)(NADP+): 126903216, 126903217.
* D-Ribose 5-phosphate <=> 5-Phospho-alpha-D-ribose 1-diphosphate. ATP + D-Ribose 5-phosphate <=> AMP + 5-Phospho-alpha-D-ribose 1-diphosphate (R01049, EC 2.7.6.1). Catalysed by ribose-phosphate pyrophosphokinase: Prps (126904279).
* 2-Oxoglutarate <=> L-Glutamate. L-Glutamate + NADP+ + H2O <=> 2-Oxoglutarate + Ammonia + NADPH + H+ (R00248, EC 1.4.1.3). Catalysed by glutamate dehydrogenase (NAD(P)+): Gdh (126900324).
* Pyruvate => Acetyl-CoA. Pyruvate + CoA + NAD+ <=> Acetyl-CoA + CO2 + NADH + H+ (R00209, EC 1.2.1.104). Catalysed by pyruvate dehydrogenase E1 component subunit alpha: 126895871, 126902543; pyruvate dehydrogenase E1 component subunit beta: Pdhb (126895677); dihydrolipoyl dehydrogenase: 126902411; pyruvate dehydrogenase E2 component (dihydrolipoyllysine-residue acetyltransferase): 126894626, 126902662.
* Butanoyl-CoA => Crotonoyl-CoA. Butanoyl-CoA + FAD <=> FADH2 + Crotonoyl-CoA (R01175, EC 1.3.3.6, 1.3.8.1). Catalysed by acyl-CoA oxidase: 126907985, 126909700, ACOX1; butyryl-CoA dehydrogenase: Arc42, 126896851, 126910572.
* 2-Oxoglutarate => Succinyl-CoA. 2-Oxoglutarate + CoA + NAD+ <=> Succinyl-CoA + CO2 + NADH + H+ (R08549, EC 1.2.1.105). Catalysed by 2-oxoglutarate dehydrogenase E1 component: Nc73EF; dihydrolipoyl dehydrogenase: 126902411; 2-oxoglutarate dehydrogenase E2 component (dihydrolipoamide succinyltransferase): 126904569.
* alpha-D-Glucose 6-phosphate <=> beta-D-Fructose 6-phosphate (R02740, EC 5.3.1.9). Catalysed by glucose-6-phosphate isomerase: Pgi.
* L-Serine => Ammonia + Pyruvate. L-Serine <=> Pyruvate + Ammonia (R00220, EC 4.3.1.19). Catalysed by threonine dehydratase: 126900103.
* Formaldehyde => Formate. S-(Hydroxymethyl)glutathione + NAD+ <=> S-Formylglutathione + NADH + H+ (R06983, EC 1.1.1.284). Catalysed by S-(hydroxymethyl)glutathione dehydrogenase / alcohol dehydrogenase: Fdh (126900354).
* D-Glucono-1,5-lactone => D-Gluconic acid. D-Glucono-1,5-lactone + H2O <=> D-Gluconic acid (R01519, EC 3.1.1.17). Catalysed by gluconolactonase: 126901874, 126907538.

[Modules complete in this genome]
* Serine biosynthesis, glycerate-3P => serine (M00020)
* Citrate cycle, first carbon oxidation, oxaloacetate => 2-oxoglutarate (M00010)
* Citrate cycle, second carbon oxidation, 2-oxoglutarate => oxaloacetate (M00011)
* Glycolysis, core module involving three-carbon compounds (M00002)
* Pentose phosphate pathway (Pentose phosphate cycle) (M00004)
* PRPP biosynthesis, ribose-5P => PRPP (M00005)
* Pentose phosphate pathway, oxidative phase, glucose-6P => ribulose-5P (M00006)
* Glycolysis (Embden-Meyerhof pathway), glucose => pyruvate (M00001)
* Pentose phosphate pathway, non-oxidative phase, fructose-6P => ribose-5P (M00007)
* Citrate cycle (TCA cycle, Krebs cycle) (M00009)
* Glycine cleavage system (M00621)
* Pyruvate oxidation, pyruvate => acetyl-CoA (M00307)
